Glycerophospholipid metabolism in Escherichia coli KTE155 (part 1 of 2)
Subsystem of AGORA2 Escherichia coli KTE155, a genome-scale metabolic model of Escherichia coli KTE155, version 2.01. It holds 204 reactions and 72 genes.

1. CDPcholine:1-alkenyl-2-acylglycerol cholinephosphotransferase
   1-Alkenyl-2-acylglycerol + CDPcholine <=> Choline plasmalogen + CMP + H+  (cytosol)
   Genes: WP_001326708.1

2. Acetyl-CoA:1-alkyl-sn-glycero-3-phosphate 2-O-acetyltransferase
   1-alkyl-sn-glycerol 3-phosphate(1-) + Acetyl-CoA + H+ <=> 2-Acetyl-1-alkyl-sn-glycero-3-phosphate + CoA  (cytosol)
   Genes: WP_000989419.1 or A319_RS11315

3. 14-methyl-hexa-decanoyl-ACP[acyl-carrier-protein] transferase, EC 2.3.1.180
   14-methyl-hexa-decanoyl-ACP + CoA <=> acyl carrier protein + fa12coa,Anteiso-C17:0 CoA Anteisoheptadecanoyl-CoA  (cytosol)
   Genes: A319_RS16120

4. 2-methylbutanoyl-CoA[acyl-carrier-protein] transferase, EC 2.3.1.180
   2-methylbutanoyl-CoA(4-) + acyl carrier protein <=> 2-methylbutanoyl-ACP,2-methylbutyryl-ACP + CoA  (cytosol)
   Genes: A319_RS16120

5. 12-methyl-tetra-decanoyl-ACP[acyl-carrier-protein] transferase, EC 2.3.1.180
   12-methyl-tetra-decanoyl-ACP + CoA <=> acyl carrier protein + fa4coa,Anteiso-C15:0 CoA Anteisopentadecanoyl-CoA  (cytosol)
   Genes: A319_RS16120

6. 2-methylpropionyl-CoA[acyl-carrier-protein] transferase, EC 2.3.1.180
   acyl carrier protein + isobutyryl-CoA(4-) <=> 2-methylpropionyl-ACP,isobutyryl-ACP + CoA  (cytosol)
   Genes: A319_RS16120

7. 14-methyl-pentadecanoyl-ACP[acyl-carrier-protein] transferase, EC 2.3.1.180
   14-methyl-pentadecanoyl-ACP + CoA <=> acyl carrier protein + fa6coa,Iso-C16:0 CoA Isohexadecanoyl-CoA  (cytosol)
   Genes: A319_RS16120

8. 15-methyl-hexa-decanoyl-ACP[acyl-carrier-protein] transferase, EC 2.3.1.180
   15-methyl-hexa-decanoyl-ACP + CoA <=> acyl carrier protein + fa11coa, Iso-C17:0 CoA Isoheptadecanoyl-CoA  (cytosol)
   Genes: A319_RS16120

9. 13-methyl-tetra-decanoyl-ACP[acyl-carrier-protein] transferase, EC 2.3.1.180
   13-methyl-tetra-decanoyl-ACP + CoA <=> acyl carrier protein + fa3coa,Iso-C15:0 CoA Isopentadecanoyl-CoA  (cytosol)
   Genes: A319_RS16120

10. 12-methyl-tridecanoyl-ACP[acyl-carrier-protein] transferase, EC 2.3.1.180
   12-methyl-tridecanoyl-ACP + CoA <=> acyl carrier protein + fa1coa,Iso-C14:0 CoA Isotetradecanoyl-CoA  (cytosol)
   Genes: A319_RS16120

11. 3-methylbutanoyl-CoA[acyl-carrier-protein] transferase, EC 2.3.1.180
   acyl carrier protein + Isovaleryl-CoA <=> 3-methylbutanoyl-ACP,isovaleryl-ACP + CoA  (cytosol)
   Genes: A319_RS16120

12. hexadecanoyl-ACP[acyl-carrier-protein] transferase, EC 2.3.1.180
   CoA + Palmitoyl-ACP (n-C16:0ACP) <=> acyl carrier protein + Palmitoyl-CoA (n-C16:0CoA)  (cytosol)
   Genes: A319_RS16120

13. stearyl-ACP[acyl-carrier-protein] transferase, EC 2.3.1.180
   CoA + Octadecanoyl-ACP (n-C18:0ACP) <=> acyl carrier protein + Stearoyl-CoA (n-C18:0CoA)  (cytosol)
   Genes: A319_RS16120

14. tetradecanoyl-ACP[acyl-carrier-protein] transferase, EC 2.3.1.180
   CoA + Myristoyl-ACP (n-C14:0ACP) <=> acyl carrier protein + Tetradecanoyl-CoA (n-C14:0CoA)  (cytosol)
   Genes: A319_RS16120

15. myristoyl-1-acylglycerol-3-phosphate O-acyltransferase, EC 2.3.1.51
   1-tetradecanoyl-sn-glycerol 3-phosphate + Tetradecanoyl-CoA (n-C14:0CoA) => CoA + 1,2-ditetradecanoyl-sn-glycerol 3-phosphate  (cytosol)
   Genes: A319_RS04895 or WP_000965722.1

16. CDP-diacylglycerol synthetase (n-C14:0), EC 2.7.7.41
   CTP + H+ + 1,2-ditetradecanoyl-sn-glycerol 3-phosphate => CDP-1,2-ditetradecanoylglycerol + Diphosphate  (cytosol)
   Genes: A319_RS18480 or WP_000922446.1 or A319_RS14820

17. CDP-Diacylglycerol pyrophostatase (n-C14:0), EC 3.6.1.26
   CDP-1,2-ditetradecanoylglycerol + H2O => CMP + 2 H+ + 1,2-ditetradecanoyl-sn-glycerol 3-phosphate  (cytosol)
   Genes: WP_001326656.1 or A319_RS00450

18. Phosphatidylglycerol synthase (n-C14:0), EC 2.7.8.5
   CDP-1,2-ditetradecanoylglycerol + Glycerol 3-phosphate => CMP + H+ + Phosphatidylglycerophosphate (ditetradecanoyl, n-C14:0)  (cytosol)
   Genes: A319_RS10470 or A319_RS14825 or WP_001572781.1

19. phosphatidylglycerol phosphate phosphatase (n-C14:0), EC 3.1.3.27
   H2O + Phosphatidylglycerophosphate (ditetradecanoyl, n-C14:0) => Phosphatidylglycerol (ditetradecanoyl, n-C14:0) + phosphate  (cytosol)
   Genes: (WP_000154044.1 or A319_RS17505) or (A319_RS15310 or WP_001256538.1)

20. myristoyl-cardiolipin synthase, EC 2.7.8.-
   2 Phosphatidylglycerol (ditetradecanoyl, n-C14:0) <=> cardiolipin (tetratetradecanoyl, n-C14:0) + Glycerol  (cytosol)
   Genes: A319_RS13330 or A319_RS15460

21. palmitoyl-cardiolipin synthase, EC 2.7.8.-
   2 Phosphatidylglycerol (dihexadecanoyl, n-C16:0) <=> cardiolipin (tetrahexadecanoyl, n-C16:0) + Glycerol  (cytosol)
   Genes: A319_RS15460 or A319_RS13330

22. stearoyl-cardiolipin synthase, EC 2.7.8.-
   2 Phosphatidylglycerol (dioctadecanoyl, n-C18:0) <=> cardiolipin (tetraoctadecanoyl, n-C18:0) + Glycerol  (cytosol)
   Genes: A319_RS15460 or A319_RS13330

23. anteisopentadecanoyl-cardiolipin synthase, EC 2.7.8.-
   2 Phosphatidylglycerol (12-methyl-tetradecanoyl, anteiso-C15) <=> cardiolipin (12-methyl-tetradecanoyl, anteiso-C15) + Glycerol  (cytosol)
   Genes: A319_RS15460 or A319_RS13330

24. anteisoheptadecanoyl-cardiolipin synthase, EC 2.7.8.-
   2 Phosphatidylglycerol (14-methyl-hexadecanoyl, anteiso-C17) <=> cardiolipin (14-methyl-hexadecanoyl, anteiso-C17) + Glycerol  (cytosol)
   Genes: A319_RS13330 or A319_RS15460

25. isotetradecanoyl-cardiolipin synthase, EC 2.7.8.-
   2 Phosphatidylglycerol (12-methyltridecanoyl, iso-C14) <=> cardiolipin (12-methyl-tridecanoyl, iso-C14) + Glycerol  (cytosol)
   Genes: A319_RS15460 or A319_RS13330

26. isopentadecanoyl-cardiolipin synthase, EC 2.7.8.-
   2 Phosphatidylglycerol (13-methyltetradecanoyl, iso-C15) <=> cardiolipin (13-methyl-tetradecanoyl, iso-C15) + Glycerol  (cytosol)
   Genes: A319_RS13330 or A319_RS15460

27. isohexadecanoyl-cardiolipin synthase, EC 2.7.8.-
   2 Phosphatidylglycerol (14-methylpentadecanoyl, iso-C16) <=> cardiolipin (14-methyl-pentadecanoyl, iso-C16) + Glycerol  (cytosol)
   Genes: A319_RS13330 or A319_RS15460

28. isoheptadecanoyl-cardiolipin synthase, EC 2.7.8.-
   2 Phosphatidylglycerol (15-methyl-hexadecanoyl, iso-C17) <=> cardiolipin (15-methyl-hexadecanoyl, iso-C17) + Glycerol  (cytosol)
   Genes: A319_RS13330 or A319_RS15460

29. Glycerol dehydrogenase, EC 1.1.1.6
   Glycerol + NAD+ => glycerone + H+ + NADH  (cytosol)
   Genes: (WP_000374004.1 or A319_RS00315 or A319_RS14220) or (A319_RS14220 or WP_000374004.1 or A319_RS00315)

30. Glycerol Kinase, EC 2.7.1.30
   ATP + Glycerol => ADP + Glycerol 3-phosphate + H+  (cytosol)
   Genes: WP_000136788.1 or A319_RS00410

31. glycerol-3-phosphate acyltransferase (C12:0), EC 2.3.1.15
   Dodecanoyl-ACP (n-C12:0ACP) + Glycerol 3-phosphate => 1-acyl-sn-glycerol 3-phosphate(2-) + acyl carrier protein  (cytosol)
   Genes: (WP_001272796.1 or A319_RS21115) or (A319_RS04705 and A319_RS16130)

32. 1-tetradecanoyl-sn-glycerol 3-phosphate O-acyltransferase (n-C12:0), EC 2.3.1.51
   1-acyl-sn-glycerol 3-phosphate(2-) + Dodecanoyl-ACP (n-C12:0ACP) => acyl carrier protein + 1,2-didodecanoyl-sn-glycerol 3-phosphate  (cytosol)
   Genes: A319_RS04895 or WP_000965722.1

33. CDP-diacylglycerol synthetase (n-C12:0), EC 2.7.7.41
   CTP + H+ + 1,2-didodecanoyl-sn-glycerol 3-phosphate => CDP-1,2-didodecanoylglycerol + Diphosphate  (cytosol)
   Genes: A319_RS14820 or WP_000922446.1 or A319_RS18480

34. CDP-Diacylglycerol pyrophostatase (n-C12:0), EC 3.6.1.26
   CDP-1,2-didodecanoylglycerol + H2O => CMP + 2 H+ + 1,2-didodecanoyl-sn-glycerol 3-phosphate  (cytosol)
   Genes: WP_001326656.1 or A319_RS00450

35. Phosphatidylglycerol synthase (n-C12:0), EC 2.7.8.5
   CDP-1,2-didodecanoylglycerol + Glycerol 3-phosphate => CMP + H+ + Phosphatidylglycerophosphate (didodecanoyl, n-C12:0)  (cytosol)
   Genes: A319_RS14825 or WP_001572781.1 or A319_RS10470

36. phosphatidylglycerol phosphate phosphatase (n-C14:0), EC 3.1.3.27
   H2O + Phosphatidylglycerophosphate (didodecanoyl, n-C12:0) => Phosphatidylglycerol (didodecanoyl, n-C12:0) + phosphate  (cytosol)
   Genes: (WP_000154044.1 or A319_RS17505) or (WP_001256538.1 or A319_RS15310)

37. Phosphatidylserine syntase (n-C12:0), EC 2.7.8.8
   CDP-1,2-didodecanoylglycerol + L-serine => CMP + H+ + phosphatidylserine (didodecanoyl, n-C12:0)  (cytosol)
   Genes: A319_RS07020

38. Phosphatidylserine decarboxylase (n-C12:0), EC 4.1.1.65
   H+ + phosphatidylserine (didodecanoyl, n-C12:0) => CO2 + phosphatidylethanolamine (didodecanoyl, n-C12:0)  (cytosol)
   Genes: A319_RS20505

39. Lysophospholipase L1 (2-acylglycerophosphotidate, n-C12:0), EC 3.1.1.5
   1-acyl-sn-glycerol 3-phosphate(2-) + H2O => laurate + Glycerol 3-phosphate + H+  (cytosol)
   Genes: WP_000487654.1 or A319_RS00885

40. glycerol-3-phosphate acyltransferase (C14:0), EC 2.3.1.15
   Glycerol 3-phosphate + Myristoyl-ACP (n-C14:0ACP) => 1-tetradecanoyl-sn-glycerol 3-phosphate + acyl carrier protein  (cytosol)
   Genes: (WP_001272796.1 or A319_RS21115) or (A319_RS04705 and A319_RS16130)

41. 1-tetradecanoyl-sn-glycerol 3-phosphate O-acyltransferase (n-C14:0), EC 2.3.1.51
   1-tetradecanoyl-sn-glycerol 3-phosphate + Myristoyl-ACP (n-C14:0ACP) => acyl carrier protein + 1,2-ditetradecanoyl-sn-glycerol 3-phosphate  (cytosol)
   Genes: A319_RS04895 or WP_000965722.1

42. Lysophospholipase L1 (2-acylglycerophosphotidate, n-C14:0), EC 3.1.1.5
   1-tetradecanoyl-sn-glycerol 3-phosphate + H2O => Glycerol 3-phosphate + H+ + tetradecanoate (n-C14:0)  (cytosol)
   Genes: A319_RS00885 or WP_000487654.1

43. glycerol-3-phosphate acyltransferase (C14:1), EC 2.3.1.15
   Glycerol 3-phosphate + cis-tetradec-7-enoyl-[acyl-carrier protein] (n-C14:1) => 1-tetradec-7-enoyl-sn-glycerol 3-phosphate + acyl carrier protein  (cytosol)
   Genes: (WP_001272796.1 or A319_RS21115) or (A319_RS16130 and A319_RS04705)

44. 1-tetradec-7-enoyl-sn-glycerol 3-phosphate O-acyltransferase (n-C14:1), EC 2.3.1.51
   1-tetradec-7-enoyl-sn-glycerol 3-phosphate + cis-tetradec-7-enoyl-[acyl-carrier protein] (n-C14:1) => acyl carrier protein + 1,2-ditetradec-7-enoyl-sn-glycerol 3-phosphate  (cytosol)
   Genes: A319_RS04895 or WP_000965722.1

45. CDP-diacylglycerol synthetase (n-C14:1), EC 2.7.7.41
   CTP + H+ + 1,2-ditetradec-7-enoyl-sn-glycerol 3-phosphate => CDP-1,2-ditetradec-7-enoylglycerol + Diphosphate  (cytosol)
   Genes: A319_RS14820 or WP_000922446.1 or A319_RS18480

46. CDP-Diacylglycerol pyrophostatase (n-C14:1), EC 3.6.1.26
   CDP-1,2-ditetradec-7-enoylglycerol + H2O => CMP + 2 H+ + 1,2-ditetradec-7-enoyl-sn-glycerol 3-phosphate  (cytosol)
   Genes: A319_RS00450 or WP_001326656.1

47. Phosphatidylglycerol synthase (n-C14:1), EC 2.7.8.5
   CDP-1,2-ditetradec-7-enoylglycerol + Glycerol 3-phosphate => CMP + H+ + Phosphatidylglycerophosphate (ditetradec-7-enoyl, n-C14:1)  (cytosol)
   Genes: A319_RS10470 or A319_RS14825 or WP_001572781.1

48. phosphatidylglycerol phosphate phosphatase (n-C14:1), EC 3.1.3.27
   H2O + Phosphatidylglycerophosphate (ditetradec-7-enoyl, n-C14:1) => Phosphatidylglycerol (ditetradec-7-enoyl, n-C14:1) + phosphate  (cytosol)
   Genes: (WP_000154044.1 or A319_RS17505) or (A319_RS15310 or WP_001256538.1)

49. Phosphatidylserine syntase (n-C14:1), EC 2.7.8.8
   CDP-1,2-ditetradec-7-enoylglycerol + L-serine => CMP + H+ + phosphatidylserine (ditetradec-7-enoyl, n-C14:1)  (cytosol)
   Genes: A319_RS07020

50. Phosphatidylserine decarboxylase (n-C14:1), EC 4.1.1.65
   H+ + phosphatidylserine (ditetradec-7-enoyl, n-C14:1) => CO2 + phosphatidylethanolamine (ditetradec-7-enoyl, n-C14:1)  (cytosol)
   Genes: A319_RS20505

51. Lysophospholipase L1 (2-acylglycerophosphotidate, n-C14:1), EC 3.1.1.5
   1-tetradec-7-enoyl-sn-glycerol 3-phosphate + H2O => Glycerol 3-phosphate + H+ + tetradecenoate (n-C14:1)  (cytosol)
   Genes: WP_000487654.1 or A319_RS00885

52. glycerol-3-phosphate acyltransferase (C16:0), EC 2.3.1.15
   Glycerol 3-phosphate + Palmitoyl-ACP (n-C16:0ACP) => 1-hexadecanoyl-sn-glycerol 3-phosphate + acyl carrier protein  (cytosol)
   Genes: (A319_RS21115 or WP_001272796.1) or (A319_RS04705 and A319_RS16130)

53. palmitoyl-1-acylglycerol-3-phosphate O-acyltransferase, EC 2.3.1.51
   1-hexadecanoyl-sn-glycerol 3-phosphate + Palmitoyl-CoA (n-C16:0CoA) => CoA + 1,2-dihexadecanoyl-sn-glycerol 3-phosphate  (cytosol)
   Genes: A319_RS04895 or WP_000965722.1

54. CDP-diacylglycerol synthetase (n-C16:0), EC 2.7.7.41
   CTP + H+ + 1,2-dihexadecanoyl-sn-glycerol 3-phosphate => CDP-1,2-dihexadecanoylglycerol + Diphosphate  (cytosol)
   Genes: A319_RS18480 or WP_000922446.1 or A319_RS14820

55. CDP-Diacylglycerol pyrophostatase (n-C16:0), EC 3.6.1.26
   CDP-1,2-dihexadecanoylglycerol + H2O => CMP + 2 H+ + 1,2-dihexadecanoyl-sn-glycerol 3-phosphate  (cytosol)
   Genes: A319_RS00450 or WP_001326656.1

56. Phosphatidylglycerol synthase (n-C16:0), EC 2.7.8.5
   CDP-1,2-dihexadecanoylglycerol + Glycerol 3-phosphate => CMP + H+ + Phosphatidylglycerophosphate (dihexadecanoyl, n-C16:0)  (cytosol)
   Genes: A319_RS10470 or A319_RS14825 or WP_001572781.1

57. phosphatidylglycerol phosphate phosphatase (n-C16:0), EC 3.1.3.27
   H2O + Phosphatidylglycerophosphate (dihexadecanoyl, n-C16:0) => Phosphatidylglycerol (dihexadecanoyl, n-C16:0) + phosphate  (cytosol)
   Genes: (WP_000154044.1 or A319_RS17505) or (A319_RS15310 or WP_001256538.1)

58. Phosphatidylserine syntase (n-C16:0), EC 2.7.8.8
   CDP-1,2-dihexadecanoylglycerol + L-serine => CMP + H+ + phosphatidylserine (dihexadecanoyl, n-C16:0)  (cytosol)
   Genes: A319_RS07020

59. Phosphatidylserine decarboxylase (n-C16:0), EC 4.1.1.65
   H+ + phosphatidylserine (dihexadecanoyl, n-C16:0) => CO2 + phosphatidylethanolamine (dihexadecanoyl, n-C16:0)  (cytosol)
   Genes: A319_RS20505

60. 1-hexadecanoyl-sn-glycerol 3-phosphate O-acyltransferase (n-C16:0), EC 2.3.1.51
   1-hexadecanoyl-sn-glycerol 3-phosphate + Palmitoyl-ACP (n-C16:0ACP) => acyl carrier protein + 1,2-dihexadecanoyl-sn-glycerol 3-phosphate  (cytosol)
   Genes: A319_RS04895 or WP_000965722.1

61. Lysophospholipase L1 (2-acylglycerophosphotidate, n-C16:0), EC 3.1.1.5
   1-hexadecanoyl-sn-glycerol 3-phosphate + H2O => Glycerol 3-phosphate + H+ + Hexadecanoate (n-C16:0)  (cytosol)
   Genes: A319_RS00885 or WP_000487654.1

62. glycerol-3-phosphate acyltransferase (C16:1), EC 2.3.1.15
   Glycerol 3-phosphate + cis-hexadec-9-enoyl-[acyl-carrier protein] (n-C16:1) => 1-hexadec-9-enoyl-sn-glycerol 3-phosphate + acyl carrier protein  (cytosol)
   Genes: (WP_001272796.1 or A319_RS21115) or (A319_RS16130 and A319_RS04705)

63. 1-hexadec-7-enoyl-sn-glycerol 3-phosphate O-acyltransferase (n-C16:1), EC 2.3.1.51
   1-hexadec-9-enoyl-sn-glycerol 3-phosphate + cis-hexadec-9-enoyl-[acyl-carrier protein] (n-C16:1) => acyl carrier protein + 1,2-dihexadec-9-enoyl-sn-glycerol 3-phosphate  (cytosol)
   Genes: WP_000965722.1 or A319_RS04895

64. CDP-diacylglycerol synthetase (n-C16:1), EC 2.7.7.41
   CTP + H+ + 1,2-dihexadec-9-enoyl-sn-glycerol 3-phosphate => CDP-1,2-dihexadec-9-enoylglycerol + Diphosphate  (cytosol)
   Genes: A319_RS14820 or WP_000922446.1 or A319_RS18480

65. CDP-Diacylglycerol pyrophostatase (n-C16:1), EC 3.6.1.26
   CDP-1,2-dihexadec-9-enoylglycerol + H2O => CMP + 2 H+ + 1,2-dihexadec-9-enoyl-sn-glycerol 3-phosphate  (cytosol)
   Genes: WP_001326656.1 or A319_RS00450

66. Phosphatidylglycerol synthase (n-C16:1), EC 2.7.8.5
   CDP-1,2-dihexadec-9-enoylglycerol + Glycerol 3-phosphate => CMP + H+ + Phosphatidylglycerophosphate (dihexadec-9-enoyl, n-C16:1)  (cytosol)
   Genes: A319_RS10470 or A319_RS14825 or WP_001572781.1

67. phosphatidylglycerol phosphate phosphatase (n-C16:1), EC 3.1.3.27
   H2O + Phosphatidylglycerophosphate (dihexadec-9-enoyl, n-C16:1) => Phosphatidylglycerol (dihexadec-9-enoyl, n-C16:1) + phosphate  (cytosol)
   Genes: (WP_000154044.1 or A319_RS17505) or (WP_001256538.1 or A319_RS15310)

68. Phosphatidylserine syntase (n-C16:1), EC 2.7.8.8
   CDP-1,2-dihexadec-9-enoylglycerol + L-serine => CMP + H+ + phosphatidylserine (dihexadec-9-enoyl, n-C16:1)  (cytosol)
   Genes: A319_RS07020

69. Phosphatidylserine decarboxylase (n-C16:1), EC 4.1.1.65
   H+ + phosphatidylserine (dihexadec-9-enoyl, n-C16:1) => CO2 + phosphatidylethanolamine (dihexadec-9enoyl, n-C16:1)  (cytosol)
   Genes: A319_RS20505

70. Lysophospholipase L1 (2-acylglycerophosphotidate, n-C16:1), EC 3.1.1.5
   1-hexadec-9-enoyl-sn-glycerol 3-phosphate + H2O => Glycerol 3-phosphate + H+ + Hexadecenoate (n-C16:1)  (cytosol)
   Genes: A319_RS00885 or WP_000487654.1

71. glycerol-3-phosphate acyltransferase (C18:0), EC 2.3.1.15
   Glycerol 3-phosphate + Octadecanoyl-ACP (n-C18:0ACP) => 1-octadecanoyl-sn-glycerol 3-phosphate + acyl carrier protein  (cytosol)
   Genes: (WP_001272796.1 or A319_RS21115) or (A319_RS16130 and A319_RS04705)

72. stearoyl-1-acylglycerol-3-phosphate O-acyltransferase, EC 2.3.1.51
   1-octadecanoyl-sn-glycerol 3-phosphate + Stearoyl-CoA (n-C18:0CoA) => CoA + 1,2-dioctadecanoyl-sn-glycerol 3-phosphate  (cytosol)
   Genes: WP_000965722.1 or A319_RS04895

73. CDP-diacylglycerol synthetase (n-C18:0), EC 2.7.7.41
   CTP + H+ + 1,2-dioctadecanoyl-sn-glycerol 3-phosphate => CDP-1,2-dioctadecanoylglycerol + Diphosphate  (cytosol)
   Genes: A319_RS14820 or WP_000922446.1 or A319_RS18480

74. CDP-Diacylglycerol pyrophostatase (n-C18:0), EC 3.6.1.26
   CDP-1,2-dioctadecanoylglycerol + H2O => CMP + 2 H+ + 1,2-dioctadecanoyl-sn-glycerol 3-phosphate  (cytosol)
   Genes: A319_RS00450 or WP_001326656.1

75. Phosphatidylglycerol synthase (n-C18:0), EC 2.7.8.5
   CDP-1,2-dioctadecanoylglycerol + Glycerol 3-phosphate => CMP + H+ + Phosphatidylglycerophosphate (dioctadecanoyl, n-C18:0)  (cytosol)
   Genes: A319_RS14825 or WP_001572781.1 or A319_RS10470

76. phosphatidylglycerol phosphate phosphatase (n-C18:0), EC 3.1.3.27
   H2O + Phosphatidylglycerophosphate (dioctadecanoyl, n-C18:0) => Phosphatidylglycerol (dioctadecanoyl, n-C18:0) + phosphate  (cytosol)
   Genes: (A319_RS17505 or WP_000154044.1) or (A319_RS15310 or WP_001256538.1)

77. Phosphatidylserine syntase (n-C18:0), EC 2.7.8.8
   CDP-1,2-dioctadecanoylglycerol + L-serine => CMP + H+ + phosphatidylserine (dioctadecanoyl, n-C18:0)  (cytosol)
   Genes: A319_RS07020

78. Phosphatidylserine decarboxylase (n-C18:0), EC 4.1.1.65
   H+ + phosphatidylserine (dioctadecanoyl, n-C18:0) => CO2 + phosphatidylethanolamine (dioctadecanoyl, n-C18:0)  (cytosol)
   Genes: A319_RS20505

79. 1-octadecanoyl-sn-glycerol 3-phosphate O-acyltransferase (n-C18:0), EC 2.3.1.51
   1-octadecanoyl-sn-glycerol 3-phosphate + Octadecanoyl-ACP (n-C18:0ACP) => acyl carrier protein + 1,2-dioctadecanoyl-sn-glycerol 3-phosphate  (cytosol)
   Genes: A319_RS04895 or WP_000965722.1

80. Lysophospholipase L1 (2-acylglycerophosphotidate, n-C18:0), EC 3.1.1.5
   1-octadecanoyl-sn-glycerol 3-phosphate + H2O => Glycerol 3-phosphate + H+ + octadecanoate (n-C18:0)  (cytosol)
   Genes: A319_RS00885 or WP_000487654.1

81. glycerol-3-phosphate acyltransferase (C18:1), EC 2.3.1.15
   Glycerol 3-phosphate + cis-octadec-11-enoyl-[acyl-carrier protein] (n-C18:1) => 1-octadec-11-enoyl-sn-glycerol 3-phosphate + acyl carrier protein  (cytosol)
   Genes: (WP_001272796.1 or A319_RS21115) or (A319_RS16130 and A319_RS04705)

82. 1-octadec-7-enoyl-sn-glycerol 3-phosphate O-acyltransferase (n-C18:1), EC 2.3.1.51
   1-octadec-11-enoyl-sn-glycerol 3-phosphate + cis-octadec-11-enoyl-[acyl-carrier protein] (n-C18:1) => acyl carrier protein + 1,2-dioctadec-11-enoyl-sn-glycerol 3-phosphate  (cytosol)
   Genes: A319_RS04895 or WP_000965722.1

83. CDP-diacylglycerol synthetase (n-C18:1), EC 2.7.7.41
   CTP + H+ + 1,2-dioctadec-11-enoyl-sn-glycerol 3-phosphate => CDP-1,2-dioctadec-11-enoylglycerol + Diphosphate  (cytosol)
   Genes: A319_RS14820 or WP_000922446.1 or A319_RS18480

84. CDP-Diacylglycerol pyrophostatase (n-C18:1), EC 3.6.1.26
   CDP-1,2-dioctadec-11-enoylglycerol + H2O => CMP + 2 H+ + 1,2-dioctadec-11-enoyl-sn-glycerol 3-phosphate  (cytosol)
   Genes: WP_001326656.1 or A319_RS00450

85. Phosphatidylglycerol synthase (n-C18:1), EC 2.7.8.5
   CDP-1,2-dioctadec-11-enoylglycerol + Glycerol 3-phosphate => CMP + H+ + Phosphatidylglycerophosphate (dioctadec-11-enoyl, n-C18:1)  (cytosol)
   Genes: A319_RS14825 or WP_001572781.1 or A319_RS10470

86. phosphatidylglycerol phosphate phosphatase (n-C18:1), EC 3.1.3.27
   H2O + Phosphatidylglycerophosphate (dioctadec-11-enoyl, n-C18:1) => Phosphatidylglycerol (dioctadec-11-enoyl, n-C18:1) + phosphate  (cytosol)
   Genes: (WP_000154044.1 or A319_RS17505) or (A319_RS15310 or WP_001256538.1)

87. Phosphatidylserine syntase (n-C18:1), EC 2.7.8.8
   CDP-1,2-dioctadec-11-enoylglycerol + L-serine => CMP + H+ + phosphatidylserine (dioctadec-11-enoyl, n-C18:1)  (cytosol)
   Genes: A319_RS07020

88. Phosphatidylserine decarboxylase (n-C18:1), EC 4.1.1.65
   H+ + phosphatidylserine (dioctadec-11-enoyl, n-C18:1) => CO2 + phosphatidylethanolamine (dioctadec-11-enoyl, n-C18:1)  (cytosol)
   Genes: A319_RS20505

89. Lysophospholipase L1 (2-acylglycerophosphotidate, n-C18:1), EC 3.1.1.5
   1-octadec-11-enoyl-sn-glycerol 3-phosphate + H2O => Glycerol 3-phosphate + H+ + octadecenoate (n-C18:1)  (cytosol)
   Genes: A319_RS00885 or WP_000487654.1

90. anteisopentadecanoyl-glycerol-3-phosphate O-acyltransferase, EC 2.3.1.15
   fa4coa,Anteiso-C15:0 CoA Anteisopentadecanoyl-CoA + Glycerol 3-phosphate + H+ => 1-anteisopentadecanoyl-sn-glycerol 3-phosphate (12-methyl-tetradecanoyl, anteiso-C15) + CoA  (cytosol)
   Genes: (WP_001272796.1 or A319_RS21115) or (A319_RS04705 and A319_RS16130)

91. anteisopentadecanoyl-1-acylglycerol-3-phosphate O-acyltransferase, EC 2.3.1.51
   1-anteisopentadecanoyl-sn-glycerol 3-phosphate (12-methyl-tetradecanoyl, anteiso-C15) + fa4coa,Anteiso-C15:0 CoA Anteisopentadecanoyl-CoA => CoA + H+ + 1,2-dianteisopentadecanoyl-sn-glycerol 3-phosphate (12-methyl-tetradecanoyl, anteiso-C15)  (cytosol)
   Genes: WP_000965722.1 or A319_RS04895

92. anteisopentadecanoyl-phosphatidate cytidylyltransferase, EC 2.7.7.41
   CTP + H+ + 1,2-dianteisopentadecanoyl-sn-glycerol 3-phosphate (12-methyl-tetradecanoyl, anteiso-C15) => CDP-1,2-dianteisopentadecanoylglycerol (12-methyl-tetradecanoyl, anteiso-C15) + Diphosphate  (cytosol)
   Genes: A319_RS14820 or WP_000922446.1 or A319_RS18480

93. anteisopentadecanoyl-CDPdiacylglycerolsn-glycerol-3-phosphate 3-phosphatidyltransferase, EC 2.7.8.5
   CDP-1,2-dianteisopentadecanoylglycerol (12-methyl-tetradecanoyl, anteiso-C15) + Glycerol 3-phosphate => CMP + H+ + Phosphatidylglycerophosphate (12-methyl-tetradecanoyl, anteiso-C15)  (cytosol)
   Genes: A319_RS10470 or WP_001572781.1 or A319_RS14825

94. anteisopentadecanoyl-Phosphatidylglycerophosphate phosphohydrolase, EC 3.1.3.27
   H2O + Phosphatidylglycerophosphate (12-methyl-tetradecanoyl, anteiso-C15) => Phosphatidylglycerol (12-methyl-tetradecanoyl, anteiso-C15) + phosphate  (cytosol)
   Genes: (A319_RS17505 or WP_000154044.1) or (A319_RS15310 or WP_001256538.1)

95. anteisopentadecanoyl-CDPdiacylglycerol-serine O-phosphatidyltransferase, EC 2.7.8.8
   CDP-1,2-dianteisopentadecanoylglycerol (12-methyl-tetradecanoyl, anteiso-C15) + L-serine => CMP + H+ + Phosphatidylserine (12-methyl-tetradecanoyl, anteiso-C15)  (cytosol)
   Genes: A319_RS07020

96. anteisopentadecanoyl-phosphatidylserine decarboxylase, EC 4.1.1.65
   H+ + Phosphatidylserine (12-methyl-tetradecanoyl, anteiso-C15) => CO2 + Phosphatidylethanolamine (12-methyl-tetradecanoyl, anteiso-C15)  (cytosol)
   Genes: A319_RS20505

97. anteisoheptadecanoyl-glycerol-3-phosphate O-acyltransferase, EC 2.3.1.15
   fa12coa,Anteiso-C17:0 CoA Anteisoheptadecanoyl-CoA + Glycerol 3-phosphate => 1-anteisoheptadecanoyl-sn-glycerol 3-phosphate (14-methyl-hexadecanoyl, anteiso-C17) + CoA  (cytosol)
   Genes: (WP_001272796.1 or A319_RS21115) or (A319_RS04705 and A319_RS16130)

98. anteisoheptadecanoyl-1-acylglycerol-3-phosphate O-acyltransferase, EC 2.3.1.51
   1-anteisoheptadecanoyl-sn-glycerol 3-phosphate (14-methyl-hexadecanoyl, anteiso-C17) + fa12coa,Anteiso-C17:0 CoA Anteisoheptadecanoyl-CoA => CoA + 1,2-dianteisoheptadecanoyl-sn-glycerol 3-phosphate (14-methyl-hexadecanoyl, anteiso-C17)  (cytosol)
   Genes: WP_000965722.1 or A319_RS04895

99. anteisoheptadecanoyl-phosphatidate cytidylyltransferase, EC 2.7.7.41
   CTP + H+ + 1,2-dianteisoheptadecanoyl-sn-glycerol 3-phosphate (14-methyl-hexadecanoyl, anteiso-C17) => CDP-1,2-dianteisoheptadecanoylglycerol (14-methyl-hexadecanoyl, anteiso-C17) + Diphosphate  (cytosol)
   Genes: WP_000922446.1 or A319_RS14820 or A319_RS18480

100. anteisoheptadecanoyl-CDPdiacylglycerolsn-glycerol-3-phosphate 3-phosphatidyltransferase, EC 2.7.8.5
   CDP-1,2-dianteisoheptadecanoylglycerol (14-methyl-hexadecanoyl, anteiso-C17) + Glycerol 3-phosphate => CMP + H+ + Phosphatidylglycerophosphate (14-methyl-hexadecanoyl, anteiso-C17)  (cytosol)
   Genes: WP_001572781.1 or A319_RS14825 or A319_RS10470

101. anteisoheptadecanoyl-Phosphatidylglycerophosphate phosphohydrolase, EC 3.1.3.27
   H2O + Phosphatidylglycerophosphate (14-methyl-hexadecanoyl, anteiso-C17) => Phosphatidylglycerol (14-methyl-hexadecanoyl, anteiso-C17) + phosphate  (cytosol)
   Genes: (WP_000154044.1 or A319_RS17505) or (A319_RS15310 or WP_001256538.1)

102. anteisoheptadecanoyl-CDPdiacylglycerol-serine O-phosphatidyltransferase, EC 2.7.8.8
   CDP-1,2-dianteisoheptadecanoylglycerol (14-methyl-hexadecanoyl, anteiso-C17) + L-serine => CMP + H+ + Phosphatidylserine (14-methyl-hexadecanoyl, anteiso-C17)  (cytosol)
   Genes: A319_RS07020

103. anteisoheptadecanoyl-phosphatidylserine decarboxylase, EC 4.1.1.65
   H+ + Phosphatidylserine (14-methyl-hexadecanoyl, anteiso-C17) => CO2 + Phosphatidylethanolamine (14-methyl-hexadecanoyl, anteiso-C17)  (cytosol)
   Genes: A319_RS20505